One subsystem of 45979.5 (emmamglass/ProbioticsAndWomensHealth), a genome-scale metabolic model of Nocardia pseudobrasiliensis: 13 reactions and 24 genes.
The model file names no subsystems; reactions are grouped by the subsystem or pathway that their identifiers have in BiGG, VMH, KEGG or MetaCyc, so a group may be only a fragment of its pathway.
Identifiers like msa:Mycsm_00165 are KEGG genes, often of other species, which seem to stand in for this genome's matching genes.

- Acetylhydrazine + Acetyl-CoA -> Diacetylhydrazine + CoA in the cytosol. acetyl-CoA:acetylhydrazine N-acetyltransferase (EC 2.3.1.5), encoded by msa:Mycsm_00165 or pchi:PC41400_16340.
- Isoniazid + Acetyl-CoA -> N-Acetylisoniazid + CoA in the cytosol. acetyl-CoA: isoniazid N-acetyltransferase (EC 2.3.1.5), encoded by msa:Mycsm_00165 or pchi:PC41400_16340.
- 5-Fluorouridine + ATP <-> 5-Fluorouridine monophosphate + ADP + H+ in the cytosol. ATP:5-fluorouridine 5'-phosphotransferase (EC 2.7.1.48), encoded by brr:C1N80_08300 or bsau:DWV08_08050 or mtem:GCE86_08320.
- 5-Fluorodihydrouracil + H2O <-> 2-Fluoro-3-ureidopropionic acid + H+ in the cytosol. 5,6-dihydro-5-fluorouracil amidohydrolase (EC 3.5.2.2), encoded by ntp:CRH09_17165.
- H2O + 2 H+ + 2-Fluoro-3-ureidopropionic acid -> alpha-Fluoro-beta-alanine + CO2 + NH3 in the cytosol. alpha-fluoro-beta-ureidopropionic acid amidohydrolase (EC 3.5.1.6), encoded by nah:F5544_26625.
- 5-FU + 5-Deoxyribose-1-phosphate -> Doxifluridine + Phosphate in the cytosol. 5'-deoxy-5-fluorouridine:phosphate deoxy-alpha-D-ribosyltransferase (EC 2.4.2.4), encoded by ntp:CRH09_06350.
- 5'-Deoxy-5-fluorocytidine + H2O + H+ <-> Doxifluridine + NH3 in the cytosol. 5'-deoxy-5-fluorocytidine aminohydrolase (EC 3.5.4.5), encoded by dau:Daud_2046 or ntp:CRH09_06345.
- deoxyribose-1-phosphate + 5-FU -> Floxuridine + Phosphate in the cytosol. 5-fluorodeoxyuridine:phosphate deoxy-alpha-D-ribosyltransferase (EC 2.4.2.4), encoded by ntp:CRH09_06350.
- 6-Methylmercaptopurine + PRPP <-> 6-Methylthioinosine-5'-monophosphate + PPi + H+ in the cytosol. 6-Methylthiopurine 5'-Monophosphate Ribonucleotide:Diphosphate Phospho-D-Ribosyltransferase (EC 2.4.2.8), encoded by ntp:CRH09_02825.
- Mercaptopurine + PRPP <-> 6-Thioinosine 5'-monophosphate + PPi + H+ in the cytosol. 6-Thioinosine 5'-Monophosphate:Diphosphate Phospho-D-Ribosyltransferase (EC 2.4.2.8), encoded by ntp:CRH09_02825.
- 6-Thioinosine 5'-monophosphate + H2O + NAD <-> 6-Thioxanthine 5'-monophosphate + NADH + H+ in the cytosol. 6-thioinosine 5'-monophosphate:NAD+ oxidoreductase (EC 1.1.1.205), encoded by tav:G4V39_10825 or tnu:BD01_1305 or pth:PTH_0801 or mka:MK1600 or cfi:Celf_1073 or nfr:ERS450000_03219 or oll:CW732_09355 or tce:A3L02_01325 or cau:Caur_0616 or ntp:CRH09_16695 or ntp:CRH09_05980 or dun:FDZ78_11350.
- H2O + ATP + L-Glutamine + 6-Thioxanthine 5'-monophosphate <-> 6-Thioguanosine monophosphate + PPi + AMP + L-Glutamate + 3 H+ in the cytosol. 6-Thioxanthine 5'-Monophosphate:L-Glutamine Amido-Ligase (Amp-Forming) (EC 6.3.5.2), encoded by nsr:NS506_07432.
- Thioguanine + PRPP <-> PPi + H+ + 6-Thioguanosine monophosphate in the cytosol. 6-Thioguanosine Monophosphate:Diphosphate Phospho-D-Ribosyltransferase (EC 2.4.2.8), encoded by ntp:CRH09_02825.

Genes: msa:Mycsm_00165, pchi:PC41400_16340, tav:G4V39_10825, tnu:BD01_1305, pth:PTH_0801, mka:MK1600, cfi:Celf_1073, nfr:ERS450000_03219, oll:CW732_09355, tce:A3L02_01325, cau:Caur_0616, ntp:CRH09_16695, ntp:CRH09_05980, dun:FDZ78_11350, brr:C1N80_08300, bsau:DWV08_08050, mtem:GCE86_08320, ntp:CRH09_17165, nah:F5544_26625, nsr:NS506_07432, ntp:CRH09_06350, dau:Daud_2046, ntp:CRH09_06345, ntp:CRH09_02825

Subsystem: Drug metabolism - other enzymes